One subsystem of 470145.6 (emmamglass/ProbioticsAndWomensHealth), a genome-scale metabolic model of Phocaeicola coprocola DSM 17136: 10 reactions and 11 genes.
The model file names no subsystems; reactions are grouped by the subsystem or pathway that their identifiers have in BiGG, VMH, KEGG or MetaCyc, so a group may be only a fragment of its pathway.
The model names genes by KEGG entries, such as bsa:Bacsa_1545. These are probably homologs, not this organism's own genes.

1. Phosphoribosyladenosine Triphosphate:Pyrophosphate Phosphoribosyltransferase, EC 2.4.2.17
   ATP + PRPP => Phosphoribosyl-ATP + PPi + H+  (cytosol)
   Genes: bsa:Bacsa_1545

2. Phosphoribosyl-Atp Pyrophosphatase, EC 3.6.1.31
   H2O + Phosphoribosyl-ATP => Phosphoribosyl-AMP + PPi + 2 H+  (cytosol)
   Genes: bvu:BVU_3854

3. 1-(5-phospho-D-ribosyl)-AMP 1,6-hydrolase, EC 3.5.4.19
   H2O + Phosphoribosyl-AMP <=> phosphoribosylformiminoaicar-phosphate  (cytosol)
   Genes: bvu:BVU_3854

4. 1-(5-Phosphoribosyl)-5-[(5-Phosphoribosylamino)Methylideneamino]Imidazole-4-Carboxamide Ketol-Isomerase, EC 5.3.1.16
   phosphoribosylformiminoaicar-phosphate <=> phosphoribulosylformimino-AICAR-phosphate  (cytosol)
   Genes: bsa:Bacsa_0941

5. GLUTAMIDOTRANS-RXN, EC 2.4.2.-, 4.1.3.-, 4.3.2.10
   phosphoribulosylformimino-AICAR-phosphate + L-Glutamine => D-erythro-imidazol-glycerol-phosphate + L-Glutamate + H+ + AICAR  (cytosol)
   Genes: bsa:Bacsa_0940 or bsa:Bacsa_0942 or rsy:RSUY_05230

6. 5-Amino-2-oxopentanoate:2-oxoglutarate aminotransferase, EC 2.6.1.9
   imidazole acetol-phosphate + L-Glutamate <=> L-histidinol-phosphate + 2-Oxoglutarate  (cytosol)
   Genes: bsa:Bacsa_1547

7. HISTIDPHOS-RXN, EC 3.1.3.15
   H2O + L-histidinol-phosphate => Phosphate + L-Histidinol  (cytosol)
   Genes: dfg:B0537_03745 or bsa:Bacsa_1548

8. Histidinol dehydrogenase, EC 1.1.1.23
   L-Histidinol + NAD <=> NADH + H+ + L-Histidinal  (cytosol)
   Genes: tpi:TREPR_3204 or bsa:Bacsa_1546

9. Histidinal dehydrogenase, EC 1.1.1.23
   L-Histidinal + H2O + NAD <=> L-Histidine + NADH + 2 H+  (cytosol)
   Genes: tpi:TREPR_3204 or bsa:Bacsa_1546

10. D-erythro-1-(Imidazol-4-yl)glycerol 3-phosphate hydro-lyase, EC 4.2.1.19
   D-erythro-imidazol-glycerol-phosphate => H2O + imidazole acetol-phosphate  (cytosol)
   Genes: bsa:Bacsa_1548

Genes: bsa:Bacsa_1545, tpi:TREPR_3204, bsa:Bacsa_1546, bsa:Bacsa_0940, bsa:Bacsa_0942, rsy:RSUY_05230, bsa:Bacsa_0941, bsa:Bacsa_1547, dfg:B0537_03745, bsa:Bacsa_1548, bvu:BVU_3854

Subsystem: Histidine metabolism